Phospholipid Biosynthesis in Saccharomyces cerevisiae S288C
Subsystem of iMM904 (cselig/COBRApy_tools), a genome-scale metabolic model of Saccharomyces cerevisiae S288C. It holds 44 reactions and 39 genes.

reaction | equation | compartment | EC | gene rule | PMID
CHOLK: Choline kinase | ATP + Choline => ADP + Choline phosphate + H | cytosol | 2.7.1.32 | CKI1 [YLR133W] | -
CHLPCTD: choline phosphate cytididyltransferase | Choline phosphate + CTP + H => CDPcholine + Diphosphate | cytosol | 2.7.7.15 | PCT1 [YGR202C] | -
DAGCPT_SC: diacylglycerol cholinephosphotransferase yeast specific | 0.01 1 2 Diacylglycerol yeast specific + CDPcholine => CMP + H + 0.01 Phosphatidylcholine yeast specific | cytosol | 2.7.8.2 | CPT1 [YNL130C] or EPT1 [YHR123W] | -
DASYNm_SC: CDP Diacylglycerol synthetase yeast specific mitochondrial | CTP + H + 0.01 Phosphatidate yeast specific <=> 0.01 CDPdiacylglycerol yeast specific + Diphosphate | mitochondria | 2.7.7.41 | CDS1 [YBR029C] | -
CDPDGPm_SC: CDP diacylglycerol serine O phosphatidyltransferae yeast specific mitochondrial | 0.01 CDPdiacylglycerol yeast specific + Glycerol 3 phosphate <=> CMP + H + 0.01 Phosphatidylglycerophosphate yeast specific | mitochondria | 2.7.8.8 | PGS1 [YCL004W] | -
PGPPAm_SC: phosphatidylglycerol phosphate phosphatase A yeast specific mitochondrial | H2O + 0.01 Phosphatidylglycerophosphate yeast specific => 0.01 Phosphatidylglycerol yeast specific + Phosphate | mitochondria | 3.1.3.27 | - | -
CLPNSm_SC: cardiolipin synthase yeast specific mitochondrial | 0.01 CDPdiacylglycerol yeast specific + 0.01 Phosphatidylglycerol yeast specific => 0.01 Cardiolipin yeast specific + CMP + H | mitochondria | 2.7.8.5 | CRD1 [YDL142C] | -
PSERSm_SC: phosphatidylserine synthase yeast specific mitochondrial | 0.01 CDPdiacylglycerol yeast specific + L Serine <=> CMP + H + 0.01 phosphatidylserine yeast specific | mitochondria | 2.7.8.8 | CHO1 [YER026C] | -
PSERDm_SC: phosphatidylserine decarboxylase yeast specific mitochondrial | H + 0.01 phosphatidylserine yeast specific => CO2 + 0.01 phosphatidylethanolamine yeast specific | mitochondria | 4.1.1.65 | PSD1 [YNL169C] | -
ETHAK: Ethanolamine kinase | ATP + Ethanolamine => ADP + Ethanolamine phosphate + H | cytosol | 2.7.1.82 | EKI1 [YDR147W] | -
PETHCT: phosphoethanolamine cytidyltransferase | CTP + Ethanolamine phosphate + H => CDPethanolamine + Diphosphate | cytosol | 2.7.7.14 | ECT1 [YGR007W] | -
ETHAPT_SC: Ethanolaminephosphotransferase yeast specific | 0.01 1 2 Diacylglycerol yeast specific + CDPethanolamine <=> CMP + H + 0.01 phosphatidylethanolamine yeast specific | cytosol | 2.7.8.1 | EPT1 [YHR123W] | -
PETOHM_SC: phosphatidylethanolamine N methyltransferase yeast specific | S Adenosyl L methionine + 0.01 phosphatidylethanolamine yeast specific => S Adenosyl L homocysteine + H + 0.01 Phosphatidyl N methylethanolamine yeast specific | cytosol | 2.1.1.17 | CHO2 [YGR157W] | -
MFAPS_SC: methylene fatty acyl phospholipid synthase yeast specific | S Adenosyl L methionine + 0.01 Phosphatidyl N methylethanolamine yeast specific => S Adenosyl L homocysteine + H + 0.01 Phosphatidyl N dimethylethanolamine | cytosol | 2.1.1.16 | OPI3 [YJR073C] | -
PMETM_SC: Phosphatidyl N methylethanolamine N methyltransferase yeast specific | S Adenosyl L methionine + 0.01 Phosphatidyl N dimethylethanolamine => S Adenosyl L homocysteine + H + 0.01 Phosphatidylcholine yeast specific | cytosol | 2.1.1.16 | OPI3 [YJR073C] | -
GAT1_SC: glycerol 3 phosphate acyltransferase glycerol 3 phosphate yeast specific | 0.02 Decanoyl CoA n C100CoA + 0.06 Dodecanoyl CoA n C120CoA + Glycerol 3 phosphate + 0.17 Hexadecenoyl CoA n C161CoA + 0.09 Octadecynoyl CoA n C182CoA + 0.24 Octadecenoyl CoA n C181CoA + 0.27 Palmitoyl CoA n C160CoA + 0.05 Stearoyl CoA n C180CoA + 0.1 Tetradecanoyl CoA n C140CoA => 0.01 1 Acyl sn glycerol 3 phosphate + Coenzyme A | cytosol | - | GPT2 [YKR067W] or SCT1 [YBL011W] | -
AGAT_SC: 1 Acyl glycerol 3 phosphate acyltransferase yeast specific | 0.01 1 Acyl sn glycerol 3 phosphate + 0.02 Decanoyl CoA n C100CoA + 0.06 Dodecanoyl CoA n C120CoA + 0.17 Hexadecenoyl CoA n C161CoA + 0.09 Octadecynoyl CoA n C182CoA + 0.24 Octadecenoyl CoA n C181CoA + 0.27 Palmitoyl CoA n C160CoA + 0.05 Stearoyl CoA n C180CoA + 0.1 Tetradecanoyl CoA n C140CoA => Coenzyme A + 0.01 Phosphatidate yeast specific | cytosol | 2.3.1.51 | SLC1 [YDL052C] | -
DAGPYP_SC: diacylglycerol pyrophosphate phosphatase yeast specific | H2O + 0.01 Phosphatidate yeast specific => 0.01 1 2 Diacylglycerol yeast specific + Phosphate | cytosol | 3.1.3.4 | LPP1 [YDR503C] or DPP1 [YDR284C] | -
DASYN_SC: CDP Diacylglycerol synthetase yeast specific | CTP + H + 0.01 Phosphatidate yeast specific <=> 0.01 CDPdiacylglycerol yeast specific + Diphosphate | cytosol | 2.7.7.41 | CDS1 [YBR029C] | -
PINOS_SC: phosphatidylinositol synthase yeast specific | 0.01 CDPdiacylglycerol yeast specific + myo Inositol => CMP + H + 0.01 phosphatidyl 1D myo inositol yeast specific | cytosol | 2.7.8.11 | PIS1 [YPR113W] | -
PIN3K_SC: 1 phosphatidylinositol 3 kinase yeast specific | ATP + 0.01 phosphatidyl 1D myo inositol yeast specific => ADP + H + 0.01 phosphatidyl 1D myo 3 inositol yeast specific | cytosol | 2.7.1.137 | TOR2 [YKL203C] or VPS34 [YLR240W] or TOR1 [YJR066W] | -
PI3P4K_SC: phosphatidylinositol 3 phosphate 4 kinase yeast specific | ATP + 0.01 phosphatidyl 1D myo 3 inositol yeast specific => ADP + H + 0.01 phosphatidyl 1D myo inositol 3 4 bisphosphate yeast specific | cytosol | - | - | -
PI3P5K_SC: phosphatidylinositol 3 phosphate 5 kinase yeast specfic | ATP + 0.01 phosphatidyl 1D myo 3 inositol yeast specific => ADP + H + 0.01 1 Phosphatidyl D myo inositol 3 5 bisphosphate yeast specific | cytosol | - | FAB1 [YFR019W] | -
PI35BP5P_SC: 1 phosphatidylinositol 3 5 bisphosphate 5 phosphatase yeast specific | H2O + 0.01 1 Phosphatidyl D myo inositol 3 5 bisphosphate yeast specific => Phosphate + 0.01 phosphatidyl 1D myo 3 inositol yeast specific | cytosol | - | INP52 [YNL106C] or INP53 [YOR109W] or SAC1 [YKL212W] | -
PIN4K_SC: phosphatidylinositol 4 kinase yeast specific | ATP + 0.01 phosphatidyl 1D myo inositol yeast specific => ADP + H + 0.01 phosphatidyl 1D myo 4 inositol yeast specific | cytosol | 2.7.1.67 | PIK1 [YNL267W] or STT4 [YLR305C] | -
PI4P5K_SC: phosphatidylinositol 4 phosphate 5 kinase yeast specfic | ATP + 0.01 phosphatidyl 1D myo 4 inositol yeast specific => ADP + H + 0.01 1 Phosphatidyl D myo inositol 4 5 bisphosphate yeast specific | cytosol | 2.7.1.68 | MSS4 [YDR208W] | -
PI45BP5P_SC: 1 phosphatidylinositol 4 5 bisphosphate 5 phosphatase yeast specific | H2O + 0.01 1 Phosphatidyl D myo inositol 4 5 bisphosphate yeast specific => Phosphate + 0.01 phosphatidyl 1D myo 4 inositol yeast specific | cytosol | - | INP52 [YNL106C] or INP53 [YOR109W] or INP54 [YOL065C] or INP51 [YIL002C] | -
PI45BPP_SC: 1 phosphatidylinositol 4 5 bisphosphate phosphodiesterase yeast specific | H2O + 0.01 1 Phosphatidyl D myo inositol 4 5 bisphosphate yeast specific => 0.01 1 2 Diacylglycerol yeast specific + H + 1D myo Inositol 1 4 5 trisphosphate | cytosol | 3.1.4.11 | PLC1 [YPL268W] | -
PSERS_SC: phosphatidylserine synthase yeast specific | 0.01 CDPdiacylglycerol yeast specific + L Serine <=> CMP + H + 0.01 phosphatidylserine yeast specific | cytosol | 2.7.8.8 | CHO1 [YER026C] | -
PAK_SC: phosphatidate kinase yeast specific | ATP + 0.01 Phosphatidate yeast specific => ADP + 0.01 diacylglycerol pyrophosphate yeast specific | cytosol | - | - | -
LPP_SC: lipid phosphate phosphatase yeast specific | 0.01 diacylglycerol pyrophosphate yeast specific + H2O => H + 0.01 Phosphatidate yeast specific + Phosphate | cytosol | - | DPP1 [YDR284C] or LPP1 [YDR503C] | -
GAT2_SC: glycerol 3 phosphate acyltransferase glycerone phosphate yeast specific | 0.02 Decanoyl CoA n C100CoA + 0.06 Dodecanoyl CoA n C120CoA + Dihydroxyacetone phosphate + 0.17 Hexadecenoyl CoA n C161CoA + 0.09 Octadecynoyl CoA n C182CoA + 0.24 Octadecenoyl CoA n C181CoA + 0.27 Palmitoyl CoA n C160CoA + 0.05 Stearoyl CoA n C180CoA + 0.1 Tetradecanoyl CoA n C140CoA => 0.01 1 Acyl glycerone 3 phosphate yeast specific + Coenzyme A | cytosol | - | GPT2 [YKR067W] or SCT1 [YBL011W] | -
ADHAPR_SC: acyldihydroxyacetonephosphate reductase yeast specific | 0.01 1 Acyl glycerone 3 phosphate yeast specific + H + Nicotinamide adenine dinucleotide phosphate reduced => 0.01 1 Acyl sn glycerol 3 phosphate + Nicotinamide adenine dinucleotide phosphate | cytosol | - | AYR1 [YIL124W] | -
LPCAT_SC: Lyso phosphatidylcholine acyltransferase acyltransferase yeast specific | 0.01 1 Acyl sn glycerol 3 phosphocholine yeast specific + 0.02 Decanoyl CoA n C100CoA + 0.06 Dodecanoyl CoA n C120CoA + 0.17 Hexadecenoyl CoA n C161CoA + 0.09 Octadecynoyl CoA n C182CoA + 0.24 Octadecenoyl CoA n C181CoA + 0.27 Palmitoyl CoA n C160CoA + 0.05 Stearoyl CoA n C180CoA + 0.1 Tetradecanoyl CoA n C140CoA => Coenzyme A + 0.01 Phosphatidylcholine yeast specific | cytosol | 2.3.1.23 | TAZ1 [YPR140W] | -
MI145P6Kn: inositol 1 4 5 triphosphate 6 kinase nucleus | ATP + 1D myo Inositol 1 4 5 trisphosphate => ADP + H + 1D myo Inositol 1 4 5 6 tetrakisphosphate | nucleus | 2.7.1.151 | ARG82 [YDR173C] | -
MI1456PKn: inositol 1 4 5 6 tetrakisphosphate 3 kinase nucleus | ATP + 1D myo Inositol 1 4 5 6 tetrakisphosphate => ADP + H + 1D myo Inositol 1 3 4 5 6 pentakisphosphate | nucleus | 2.7.1.151 | ARG82 [YDR173C] | -
MI13456PKn: inositol 1 3 4 5 6 pentakisphosphate 2 kinase nuclear | ATP + 1D myo Inositol 1 3 4 5 6 pentakisphosphate => ADP + H + myo Inositol hexakisphosphate | nucleus | - | IPK1 [YDR315C] | -
MI145PKn: inositol 1 4 5 trisphosphate 3 kinase nucleus | ATP + 1D myo Inositol 1 4 5 trisphosphate => ADP + H + 1D myo Inositol 1 3 4 5 tetrakisphosphate | nucleus | 2.7.1.127 | ARG82 [YDR173C] | -
MI1345PKn: inositol 1 3 4 5 triphosphate 6 kinase nucleus | ATP + 1D myo Inositol 1 3 4 5 tetrakisphosphate => ADP + H + 1D myo Inositol 1 3 4 5 6 pentakisphosphate | nucleus | - | ARG82 [YDR173C] | -
MI1PS: myo Inositol 1 phosphate synthase | D Glucose 6 phosphate => 1D myo Inositol 1 phosphate | cytosol | 5.5.1.4 | INO1 [YJL153C] | -
MI1PP: myo inositol 1 phosphatase | H2O + 1D myo Inositol 1 phosphate => myo Inositol + Phosphate | cytosol | 3.1.3.25 | INM1 [YHR046C] | -
PIN4Kn_SC: phosphatidylinositol 4 kinase nuclear yeast specifc | ATP + 0.01 phosphatidyl 1D myo inositol yeast specific => ADP + H + 0.01 phosphatidyl 1D myo 4 inositol yeast specific | nucleus | 2.7.1.67 | PIK1 [YNL267W] | -
PSERDg_SC: phosphatidylserine decarboxylase yeast specific Golgi | H + 0.01 phosphatidylserine yeast specific => CO2 + 0.01 phosphatidylethanolamine yeast specific | Golgi_Apparatus | 4.1.1.65 | PSD2 [YGR170W] | -
PSERDv_SC: phosphatidylserine decarboxylase yeast specific vacuolar | H + 0.01 phosphatidylserine yeast specific => CO2 + 0.01 phosphatidylethanolamine yeast specific | vacuole | 4.1.1.65 | PSD2 [YGR170W] | -